Path2Models BMID000000142569: Carbon fixation pathways in prokaryotes
Organism: Streptococcus suis A7
16 reactions and 23 genes.
The model assigns no subsystems; reactions are grouped by the KEGG pathway of their KEGG reaction, so a group may be only a fragment of its pathway. Arrows are two-way because the pipeline did not curate directions.

reaction | equation | compartment | EC | gene rule | PMID
isocitrate hydro-lyase (cis-aconitate-forming) | H2O + cis-aconitate(3-) <-> isocitrate(3-) | intracellular | 4.2.1.3 | SSUA7_1056 | -
Isocitrate:NADP+ oxidoreductase (decarboxylating) | CO(2) + 2-oxoglutarate + NADPH <-> NADP(+) + isocitrate(3-) | intracellular | 1.1.1.42 | SSUA7_1054 | -
5,10-methylenetetrahydrofolate:NADP+ oxidoreductase | (6R)-5,10-methylenetetrahydrofolate + NADP(+) <-> (6R)-5,10-methenyltetrahydrofolate + NADPH | intracellular | 1.5.1.5 | SSUA7_0452 | -
5,10-Methenyltetrahydrofolate 5-hydrolase (decyclizing) | H2O + (6R)-5,10-methenyltetrahydrofolate <-> H(+) + 10-formyltetrahydrofolate(2-) | intracellular | 3.5.4.9, 6.3.4.3 | SSUA7_0452 | -
Formate:tetrahydrofolate ligase (ADP-forming) | ATP + formate + (6S)-5,6,7,8-tetrahydrofolate <-> 10-formyltetrahydrofolate(2-) + ADP + phosphate | intracellular | 3.5.4.9, 6.3.4.3 | SSUA7_0644 or SSUA7_0031 or SSUA7_0032 | -
citrate hydro-lyase (cis-aconitate-forming) | H2O + cis-aconitate(3-) <-> citrate | intracellular | 4.2.1.3, 4.2.1.4 | SSUA7_1056 | -
acetyl-CoA:oxaloacetate C-acetyltransferase [(pro-S)-carboxymethyl-forming, ADP-phosphorylating] | CoA + citrate + ATP <-> acetyl-CoA(4-) + oxaloacetate + ADP + phosphate | intracellular | 2.3.3.8, 4.1.3.6 | SSUA7_1055 | -
acetyl-CoA:phosphate acetyltransferase | CoA + acetyl phosphate(2-) <-> acetyl-CoA(4-) + phosphate | intracellular | 2.3.1.8 | SSUA7_0928 | -
Acetyl-CoA:carbon-dioxide ligase (ADP-forming) | H(+) + malonyl-CoA(5-) + ADP + phosphate <-> acetyl-CoA(4-) + ATP + bicarbonate | intracellular | 6.4.1.2 | SSUA7_1618 or SSUA7_1619 or SSUA7_1620 or SSUA7_1622 | -
pyruvate:ferredoxin 2-oxidoreductase (CoA-acetylating) | H(+) + CO(2) + reduced ferredoxin + acetyl-CoA(4-) <-> CoA + oxidized ferredoxin + pyruvate | intracellular | 1.2.7.-, 1.2.7.1 | SSUA7_0190 or SSUA7_0663 or SSUA7_1658 or SSUA7_1659 or SSUA7_1660 or SSUA7_1661 | -
2-oxoglutarate:ferredoxin oxidoreductase (decarboxylating) | 2 H(+) + CO(2) + 2 reduced ferredoxin + succinyl-CoA(5-) <-> CoA + 2 oxidized ferredoxin + 2-oxoglutarate | intracellular | 1.2.7.3 | SSUA7_1658 | -
ATP:pyruvate,water phosphotransferase | H2O + pyruvate + ATP <-> 2 H(+) + AMP + phosphoenolpyruvate + phosphate | intracellular | 2.7.9.2 | SSUA7_0499 | -
phosphate:oxaloacetate carboxy-lyase (adding phosphate;phosphoenolpyruvate-forming) | H(+) + oxaloacetate + phosphate <-> CO(2) + H2O + phosphoenolpyruvate | intracellular | 4.1.1.31 | SSUA7_0483 | -
ATP:acetate phosphotransferase | acetyl phosphate(2-) + ADP <-> acetate + ATP | intracellular | 2.7.2.1, 2.7.2.15 | SSUA7_0130 | -
Succinate:(acceptor) oxidoreductase | H(+) + succinate(2-) + FAD <-> H(+) + FADH2 + fumarate(2-) | intracellular | 1.3.5.1, 1.3.99.1 | SSUA7_1961 | -
5-methyltetrahydrofolate:NAD+ oxidoreductase | H(+) + NADH(2-) + (6R)-5,10-methylenetetrahydrofolate <-> 5-methyltetrahydrofolate(2-) + NAD(+) | intracellular | 1.5.1.20 | SSUA7_1601 | -

Genes: SSUA7_1056, SSUA7_0928, SSUA7_0130, SSUA7_1054, SSUA7_0483, SSUA7_1618, SSUA7_1619, SSUA7_1620, SSUA7_1622, SSUA7_1961, SSUA7_1601, SSUA7_0452, SSUA7_0644, SSUA7_0031, SSUA7_0032, SSUA7_0190, SSUA7_0663, SSUA7_1658, SSUA7_1659, SSUA7_1660, SSUA7_1661, SSUA7_1055, SSUA7_0499